One subsystem of AGORA 1.03 Ruminococcaceae bacterium D16, a genome-scale metabolic model of Ruminococcaceae bacterium D16: 11 reactions and 10 genes.

- N6-(1,2-Dicarboxyethyl)-AMP <-> AMP + Fumarate in the cytosol. adenylsuccinate lyase (EC 4.3.2.2), encoded by 552398.3.peg.774.
- (S)-2-[5-Amino-1-(5-phospho-D-ribosyl)imidazole-4-carboxamido]succinate <-> 5-Amino-1-(5-Phospho-D-ribosyl)imidazole-4-carboxamide + Fumarate in the cytosol. adenylosuccinate lyase (EC 4.3.2.2), encoded by 552398.3.peg.774.
- 10-Formyltetrahydrofolate + 5-Amino-1-(5-Phospho-D-ribosyl)imidazole-4-carboxamide <-> 5-Formamido-1-(5-phospho-D-ribosyl)imidazole-4-carboxamide + 5,6,7,8-Tetrahydrofolate in the cytosol. Phosphoribosylaminoimidazolecarboxamide Formyltransferase (EC 2.1.2.3), encoded by 552398.3.peg.2063.
- H2O + IMP <-> 5-Formamido-1-(5-phospho-D-ribosyl)imidazole-4-carboxamide in the cytosol. IMP Cyclohydrolase (EC 2.1.2.3, 3.5.4.10), encoded by 552398.3.peg.2063.
- L-glutamine + H2O + 5-Phospho-alpha-D-ribose 1-diphosphate -> L-glutamate(1-) + Diphosphate + 5-Phospho-beta-D-ribosylamine in the cytosol. Glutamine Phosphoribosyldiphosphate Amidotransferase (EC 2.4.2.14), encoded by 552398.3.peg.2068 or 552398.3.peg.473.
- ATP + Glycine + 5-Phospho-beta-D-ribosylamine -> ADP + N1-(5-Phospho-D-ribosyl)glycinamide + H+ + phosphate in the cytosol. phosphoribosylglycinamide synthetase, encoded by 552398.3.peg.2062.
- 10-Formyltetrahydrofolate + N1-(5-Phospho-D-ribosyl)glycinamide -> N2-Formyl-N1-(5-phospho-D-ribosyl)glycinamide + H+ + 5,6,7,8-Tetrahydrofolate in the cytosol. phosphoribosylglycinamide formyltransferase, irreversible, encoded by 552398.3.peg.2066.
- ATP + N2-Formyl-N1-(5-phospho-D-ribosyl)glycinamide + L-glutamine + H2O -> ADP + 2-(Formamido)-N1-(5-phospho-D-ribosyl)acetamidine + L-glutamate(1-) + H+ + phosphate in the cytosol. Phosphoribosylformylglycinamidine Synthase (EC 6.3.5.3), encoded by 552398.3.peg.3008.
- ATP + 2-(Formamido)-N1-(5-phospho-D-ribosyl)acetamidine -> ADP + 5-amino-1-(5-phospho-D-ribosyl)imidazole + 2 H+ + phosphate in the cytosol. phosphoribosylaminoimidazole synthase (EC 6.3.3.1), encoded by 552398.3.peg.2067.
- 5-amino-1-(5-phospho-D-ribosyl)imidazole + ATP + Bicarbonate -> 5-amino-1-(5-phospho-D-ribosyl)imidazole-4-carboxylate + ADP + H+ + phosphate in the cytosol. Phosphoribosylaminoimidazole carboxylase, encoded by 552398.3.peg.2070.
- 5-amino-1-(5-phospho-D-ribosyl)imidazole-4-carboxylate + L-aspartate(1-) + ATP -> (S)-2-[5-Amino-1-(5-phospho-D-ribosyl)imidazole-4-carboxamido]succinate + ADP + H+ + phosphate in the cytosol. phosphoribosylaminoimidazolesuccinocarboxamide synthase (EC 6.3.2.6), encoded by 552398.3.peg.2069.

Genes: 552398.3.peg.774, 552398.3.peg.2063, 552398.3.peg.2070, 552398.3.peg.2066, 552398.3.peg.2068, 552398.3.peg.473, 552398.3.peg.2062, 552398.3.peg.2067, 552398.3.peg.2069, 552398.3.peg.3008

Subsystem: Purine synthesis